One subsystem of Gut microbiome atlas model msp_1490, a genome-scale metabolic model of [Roseburia] sp. CAG:309 (metagenomic species pangenome msp_1490): 17 reactions.
The model file names no subsystems; reactions are grouped by the subsystem or pathway that their identifiers have in BiGG, VMH, KEGG or MetaCyc, so a group may be only a fragment of its pathway.

1. L-Serine hydro-lyase (adding indoleglycerol-phosphate), EC 4.2.1.20
   L-Serine + indol -> H2O + L-Tryptophan  (cytosol)

2. L-Arogenate hydro-lyase (decarboxylating), EC 4.2.1.51, 4.2.1.91
   H+ + Pretyrosine -> H2O + CO2 + L-Phenylalanine  (cytosol)

3. Phosphoenolpyruvate:D-erythrose-4-phosphate, EC 2.5.1.54, 4.1.2.15
   H2O + Phosphoenolpyruvate + D-Erythrose4-phosphate -> Phosphate + H+ + DAHP  (cytosol)

4. 2-Dehydro-3-deoxy-D-arabino-heptonate 7-phosphate phosphate-lyase, EC 4.2.3.4, 4.6.1.3
   DAHP -> Phosphate + H+ + 5-Dehydroquinate  (cytosol)

5. 3-Dehydroquinate hydro-lyase, EC 4.2.1.10
   5-Dehydroquinate -> H2O + 3-Dehydroshikimate  (cytosol)

6. Shikimate:NADP+ 5-oxidoreductase, EC 1.1.1.25, 1.1.1.282
   NADP + Shikimate <-> NADPH + H+ + 3-Dehydroshikimate  (cytosol)

7. (1S,2R)-1-C-(indol-3-yl)glycerol 3-phosphate, EC 4.1.2.8, 4.2.1.20
   Glyceraldehyde3-phosphate + indol -> Indoleglycerol phosphate  (cytosol)

8. ATP:shikimate 3-phosphotransferase, EC 2.7.1.71
   ATP + Shikimate -> ADP + 3-phosphoshikimate  (cytosol)

9. Phosphoenolpyruvate:3-phosphoshikimate, EC 2.5.1.19
   Phosphoenolpyruvate + 3-phosphoshikimate <-> Phosphate + H+ + 5-O--1-Carboxyvinyl-3-phosphoshikimate  (cytosol)

10. 5-O-(1-Carboxyvinyl)-3-phosphoshikimate phosphate-lyase, EC 4.2.3.5
   5-O--1-Carboxyvinyl-3-phosphoshikimate -> Phosphate + H+ + Chorismate  (cytosol)

11. Chorismate pyruvate-lyase (amino-accepting), EC 4.1.3.27
   NH3 + Chorismate -> H2O + Pyruvate + H+ + Anthranilate  (cytosol)

12. N-(5-Phospho-D-ribosyl)anthranilate:pyrophosphate, EC 2.4.2.18
   Anthranilate + PRPP -> PPi + N-5-phosphoribosyl-anthranilate  (cytosol)

13. Chorismate pyruvate-lyase (amino-accepting), EC 4.1.3.27
   L-Glutamine + Chorismate -> Pyruvate + L-Glutamate + H+ + Anthranilate  (cytosol)

14. Chorismate pyruvatemutase, EC 5.4.99.5
   Chorismate -> Prephenate  (cytosol)

15. Prephenate hydro-lyase (decarboxylating), EC 4.2.1.51, 4.2.1.91
   H+ + Prephenate -> H2O + CO2 + Phenylpyruvate  (cytosol)

16. Prephenate:NAD+ oxidoreductase(decarboxylating), EC 1.3.1.12, 1.3.1.43, 1.3.1.52
   NAD + Prephenate -> NADH + CO2 + p-hydroxyphenylpyruvate  (cytosol)

17. 1-(2-Carboxyphenylamino)-1-deoxy-D-ribulose-5-phosphate, EC 4.1.1.48
   H+ + 1-(2-carboxyphenylamino)-1-deoxyribulose 5-phosphate -> H2O + CO2 + Indoleglycerol phosphate  (cytosol)

Subsystem: Phenylalanine, tyrosine and tryptophan biosynthesis